# De Novo Triacylglycerol Biosynthesis TG(15:0/22:4(7Z,10Z,13Z,16Z)/20:2(11Z,14Z)) (SMP0032717, PW033617)

Organism: Homo sapiens
Category: Metabolic

## Description
A triglyceride (TG, triacylglycerol, TAG, or triacylglyceride) is an ester derived from glycerol and three fatty acids. Triglycerides are the main constituents of body fat in humans and other animals, as well as vegetable fat. They are also present in the blood to enable the bidirectional transference of adipose fat and blood glucose from the liver, and are a major component of human skin oils. (Wikipedia) De novo biosynthesis of triglycerides is also known as the phosphatidic acid pathway, and it is mainly associated with the liver and adipose tissue. All membrane-localized enzymes are coloured dark green in the image. First, dihydroxyacetone phosphate (or glycerone phosphate) from glycolysis is used by the cytosolic enzyme glycerol-3-phosphate dehydrogenase [NAD(+)] to synthesize sn-glycerol 3-phosphate. Second, the mitochondrial outer membrane enzyme glycerol-3-phosphate acyltransferase esterifies an acyl-group to the sn-1 position of sn-glycerol 3-phosphate to form 1-acyl-sn-glycerol 3-phosphate (lysophosphatidic acid or LPA). The next three steps are localized to the endoplasmic reticulum membrane. The enzyme 1-acyl-sn-glycerol-3-phosphate acyltransferase converts LPA into phosphatidic acid (1,2-diacyl-sn-glycerol 3-phosphate) by esterifying an acyl-group to the sn-2 position of the glycerol backbone. Next, magnesium-dependent phosphatidate phosphatase catalyzes the conversion of phosphatidic acid into diacylglycerol. Last, the enzyme diacylglycerol O-acyltransferase synthesizes triacylglycerol from diacylglycerol and a fatty acyl-CoA.

## Proteins
Glycerol-3-phosphate acyltransferase 1, mitochondrial (GPAM, Q9HCL2); Glycerol-3-phosphate dehydrogenase [NAD(+)], cytoplasmic (GPD1, P21695); 1-acyl-sn-glycerol-3-phosphate acyltransferase alpha (AGPAT1, Q99943); Diacylglycerol O-acyltransferase 1 (DGAT1, O75907); Phosphatidate phosphatase LPIN1 (LPIN1, Q14693)

## Metabolites
Adrenoyl-CoA; Coenzyme A; DG(15:0/22:4(7Z,10Z,13Z,16Z)/0:0); Dihydroxyacetone phosphate; Eicosadienoyl-CoA; Glycerol 3-phosphate; Hydrogen Ion; LPA(15:0/0:0); NAD; NADH; PA(15:0/22:4(7Z,10Z,13Z,16Z)); Pentadecanoyl-CoA; Phosphate; TG(15:0/22:4(7Z,10Z,13Z,16Z)/20:2(11Z,14Z)); Water

## Reactions
1. NADH + Dihydroxyacetone phosphate + Hydrogen Ion => NAD + Glycerol 3-phosphate; catalyst: Glycerol-3-phosphate dehydrogenase [NAD(+)], cytoplasmic (GPD1)
2. Pentadecanoyl-CoA + Glycerol 3-phosphate => Coenzyme A + LPA(15:0/0:0); catalyst: Glycerol-3-phosphate acyltransferase 1, mitochondrial (GPAM)
3. LPA(15:0/0:0) + Adrenoyl-CoA => Coenzyme A + PA(15:0/22:4(7Z,10Z,13Z,16Z)); catalyst: 1-acyl-sn-glycerol-3-phosphate acyltransferase alpha (AGPAT1)
4. PA(15:0/22:4(7Z,10Z,13Z,16Z)) + Water => DG(15:0/22:4(7Z,10Z,13Z,16Z)/0:0) + Phosphate; catalyst: Phosphatidate phosphatase LPIN1 (LPIN1)
5. DG(15:0/22:4(7Z,10Z,13Z,16Z)/0:0) + Eicosadienoyl-CoA => Coenzyme A + TG(15:0/22:4(7Z,10Z,13Z,16Z)/20:2(11Z,14Z)); catalyst: Diacylglycerol O-acyltransferase 1 (DGAT1)

## Linked pathways
Glycolysis via Dihydroxyacetone phosphate

## References
PMID 18238778, PMID 21873652, PMID 16214399, PMID 8944226, PMID 24549054, PMID 7772607, PMID 14702039, PMID 17974005